constrainedNodule_amide (diCenzo-Lab/011_2023_Soybean_FBA): bja00030
Organism: an organism or community that the file does not name
3 reactions and 2 genes.
The model file names no subsystems; reactions are grouped by the subsystem or pathway that their identifiers have in BiGG, VMH, KEGG or MetaCyc, so a group may be only a fragment of its pathway.

- Bacteroid_g6p_A <-> Bacteroid_g6p_B in the cytosol. Bacteroid_G6PI, encoded by Bacteroid_blr6758.
- Bacteroid_g3p + Bacteroid_s7p <-> Bacteroid_e4p + Bacteroid_f6p_B in the cytosol. Bacteroid_TALA, encoded by Bacteroid_blr6758.
- Bacteroid_f6p_B + Bacteroid_g3p <-> Bacteroid_e4p + 2 Bacteroid_h + Bacteroid_xu5p__D in the cytosol. Bacteroid_TKT2h, encoded by Bacteroid_blr2169.

Genes: Bacteroid_blr6758, Bacteroid_blr2169